A KEGG organism pathway
Organism: Serratia sp. B1 (Prokaryotes > Bacteria > Enterobacteria > Serratia)
Genes are placed on KEGG's reference pathway by orthology. The organism may not use every step.
Only part of this genome's gene assignments is listed here.

Genes
- flgB (QEP77_07775): flagellar basal-body rod protein FlgB [K02387]
- flgC (QEP77_07780): flagellar basal-body rod protein FlgC [K02388]
- flgD (QEP77_07785): flagellar basal-body rod modification protein FlgD [K02389]
- flgE (QEP77_07790): flagellar hook protein FlgE [K02390]
- flgG (QEP77_07800): flagellar basal-body rod protein FlgG [K02392]
- flgH (QEP77_07805): flagellar L-ring protein FlgH [K02393]
- flgJ (QEP77_07815): peptidoglycan hydrolase FlgJ [K02395]
- flgK (QEP77_07820): flagellar hook-associated protein 1 [K02396]
- flgL (QEP77_07825): flagellar hook-associated protein 3 FlgL [K02397]
- flgM (QEP77_07765): negative regulator of flagellin synthesis FlgM [K02398]
- flhA (QEP77_07740): (GenBank) flagellar biosynthesis protein FlhA [K02400]
- flhC (QEP77_07680): flagellar transcriptional activator FlhC [K02402]
- flhD (QEP77_07675): flagellar transcriptional activator FlhD [K02403]
- fliD (QEP77_07940): flagellar hook-associated protein 2 [K02407]
- fliE (QEP77_07900): flagellar hook-basal body complex protein FliE [K02408]
- fliF (QEP77_07895): (GenBank) flagellar basal-body MS-ring/collar protein FliF [K02409]
- fliG (QEP77_07890): flagellar motor switch protein FliG [K02410]
- fliH (QEP77_07885): (GenBank) flagellar assembly protein FliH [K02411]
- fliJ (QEP77_07875): flagellar protein FliJ [K02413]
- fliL (QEP77_07865): flagellar protein FliL [K02415]
- fliM (QEP77_07860): flagellar motor switch protein FliM [K02416]
- fliN (QEP77_07855): (GenBank) flagellar motor switch protein FliN [K02417]
- fliO (QEP77_07850): (GenBank) flagellar biosynthetic protein FliO [K02418]
- fliP (QEP77_07845): (GenBank) flagellar type III secretion system pore protein FliP [K02419]
- fliQ (QEP77_07840): (GenBank) flagellar biosynthesis protein FliQ [K02420]
- fliR (QEP77_07835): (GenBank) flagellar biosynthetic protein FliR [K02421]
- fliS (QEP77_07935): flagellar secretion chaperone FliS [K02422]
- tcyJ (QEP77_07965): L-cystine transport system substrate-binding protein [K02424]
- motA (QEP77_07685): chemotaxis protein MotA [K02556]
- motB (QEP77_07690): chemotaxis protein MotB [K02557]
- rpoD (QEP77_01180): RNA polymerase primary sigma factor [K03086]
- rpoN (QEP77_00585): RNA polymerase sigma-54 factor [K03092]

Name of this pathway: Flagellar assembly - Serratia sp. B1
KEGG pathway serb02040
Class: Cellular Processes > Cell motility
